Lactobacillus reuteri strain An166 (Tjmoutinho/Lactobacillus): Limonene and pinene degradation
Organism: Limosilactobacillus reuteri
3 reactions and 2 genes.
The model file names no subsystems; reactions are grouped by the subsystem or pathway that their identifiers have in BiGG, VMH, KEGG or MetaCyc, so a group may be only a fragment of its pathway.

- H2O + NAD + trans-2-Methyl-5-isopropylhexa-2,5-dienal <-> NADH + 2 H+ + trans-2-Methyl-5-isopropylhexa-2,5-dienoic acid in the cytosol. trans-2-Methyl-5-isopropylhexa-2,5-dienal dehydrogenase (EC 1.2.1.-), encoded by 1598_._313_._peg_._1727.
- H2O + NAD + cis-2-Methyl-5-isopropylhexa-2,5-dienal <-> NADH + 2 H+ + cis-2-Methyl-5-isopropylhexa-2,5-dienoic acid in the cytosol. cis-2-Methyl-5-isopropylhexa-2,5-dienal dehydrogenase (EC 1.2.1.-), encoded by 1598_._313_._peg_._1727.
- H2O + 4-Isopropenyl-2-oxy-cyclohexanecarboxyl-CoA <-> H+ + 3-Isopropenylpimelyl-CoA in the cytosol. rxn04238 (EC 3.7.1.-), encoded by 1598_._313_._peg_._152.

Genes: 1598_._313_._peg_._1727, 1598_._313_._peg_._152